Pentose and glucuronate interconversions in Colibacter massiliensis (metagenomic species pangenome msp_1040c)
Subsystem of Gut microbiome atlas model msp_1040c, a genome-scale metabolic model of Colibacter massiliensis (metagenomic species pangenome msp_1040c). It holds 9 reactions.
The model file names no subsystems; reactions are grouped by the subsystem or pathway that their identifiers have in BiGG, VMH, KEGG or MetaCyc, so a group may be only a fragment of its pathway.

1. 2,5-dioxopentanoate:NADP+ 5-oxidoreductase, EC 1.2.1.26
   H2O + NADP + 2,5-Dioxopentanoate => NADPH + 2-Oxoglutarate + 2 H+  (cytosol)

2. UTP:alpha-D-glucose-1-phosphate uridylyltransferase, EC 2.7.7.9
   UTP + Glucose-1-phosphate <=> PPi + UDP-glucose  (cytosol)

3. ATP:D-ribulose 5-phosphotransferase, EC 2.7.1.16, 2.7.1.47
   ATP + D-Ribulose => ADP + D-Ribulose5-phosphate  (cytosol)

4. ATP:D-xylulose 5-phosphotransferase, EC 2.7.1.17
   ATP + D-Lyxulose => ADP + D-Xylulose5-phosphate  (cytosol)

5. L-Xylulose 1-phosphate lactaldehyde-lyase, EC 4.1.2.19
   L-Xylulose 1-phosphate => Glycerone-phosphate + Glycolaldehyde  (cytosol)

6. ATP:L-xylulose 5-phosphotransferase, EC 2.7.1.53
   ATP + L-Lyxulose => ADP + L-Xylulose 5-phosphate  (cytosol)

7. Xylitol:NADP+ 4-oxidoreductase (L-xylulose-forming), EC 1.1.1.10
   NADPH + H+ + L-Lyxulose => NADP + Xylitol  (cytosol)

8. ATP:L-ribulose 5-phosphotransferase, EC 2.7.1.16
   ATP + L-Ribulose => ADP + L-ribulose-5-phosphate  (cytosol)

9. ATP:3-dehydro-L-gulonate 6-phosphotransferase, EC 2.7.1.53
   ATP + 3-Dehydro-L-gulonate => ADP + 3-keto-L-gulonate-6-phosphate  (cytosol)